One subsystem of AGORA2 Acinetobacter calcoaceticus DSM 30006 CIP 81 8, a genome-scale metabolic model of Acinetobacter calcoaceticus DSM 30006 CIP 81 8, version 2.01: 28 reactions and 32 genes.

reaction | equation | compartment | EC | gene rule | PMID
alcohol dehydrogenase (ethanol) | Ethanol + NAD+ <-> Acetaldehyde + H+ + NADH | cytosol | 1.1.1.1, 1.1.1.71 | F936_RS18695 or F936_RS02230 or F936_RS07805 or F936_RS17395 or F936_RS08085 or F936_RS09590 | -
Aldehyde Dehydrogenase (Acetaldehyde, NAD) | Acetaldehyde + H2O + NAD+ -> Acetate + 2 H+ + NADH | cytosol | 1.2.1.3, 1.2.1.5 | F936_RS14535 or F936_RS13815 or F936_RS13665 or F936_RS06070 or F936_RS07790 | -
Acetyl Coenzyme A Synthetase | Acetate + ATP + CoA -> Acetyl-CoA + AMP + Diphosphate | cytosol | 6.2.1.1 | F936_RS01565 | -
pyruvate dehydrogenase (dihydrolipoamide) reversible | S-Acetyldihydrolipoamide + CoA <-> Acetyl-CoA + dihydrolipoamide | cytosol | 2.3.1.12 | F936_RS01655 or F936_RS10685 | -
pyruvate dehydrogenase (dihydrolipoamide dehydrogenase) | dihydrolipoamide + NAD+ -> H+ + lipoamide + NADH | cytosol | 1.8.1.4 | F936_RS18495 or F936_RS17305 or F936_RS10680 | -
Thiamin diphosphate carboxylase | Acetaldehyde + Thiamine diphosphate <-> Hydroxy ethyl Thiamin diphosphate | cytosol | - | F936_RS06080 | -
aldehyde dehydrogenase D glyceraldehyde NAD | D-Glyceraldehyde + H2O + NAD+ -> D-glycerate + 2 H+ + NADH | cytosol | - | F936_RS14535 or F936_RS07790 or F936_RS06070 or F936_RS13665 or F936_RS13815 | -
Enolase | D-Glycerate 2-phosphate <-> H2O + Phosphoenolpyruvate | cytosol | 4.2.1.11 | F936_RS08835 | -
Pyruvate Kinase | ADP + H+ + Phosphoenolpyruvate -> ATP + Pyruvate | cytosol | 2.7.1.40 | - | -
L-Lactate Dehydrogenase | L-lactate + NAD+ <-> H+ + NADH + Pyruvate | cytosol | 1.1.1.27 | F936_RS16920 | -
phosphoenolpyruvate synthase | ATP + H2O + Pyruvate -> AMP + 2 H+ + Phosphoenolpyruvate + phosphate | cytosol | 2.7.9.2 | F936_RS07465 | -
fructose-1-phosphate kinase | ATP + D-Fructose 1-phosphate -> ADP + D-Fructose 1,6-bisphosphate + H+ | cytosol | 2.7.1.56 | F936_RS08565 and unknown gene | -
Fructose-Bisphosphate Aldolase | D-Fructose 1,6-bisphosphate <-> Dihydroxyacetone phosphate + Glyceraldehyde 3-phosphate | cytosol | 4.1.2.13 | F936_RS11300 | -
Triose-Phosphate Isomerase | Dihydroxyacetone phosphate <-> Glyceraldehyde 3-phosphate | cytosol | 5.3.1.1 | F936_RS04015 | -
Glyceraldehyde-3-Phosphate Dehydrogenase | Glyceraldehyde 3-phosphate + NAD+ + phosphate <-> 3-Phospho-D-glyceroyl phosphate + H+ + NADH | cytosol | 1.2.1.12, 1.2.1.59 | F936_RS13605 | -
D-Glyceraldehyde-3-phosphate:NADP+ oxidoreductase(phosphorylating) | Glyceraldehyde 3-phosphate + NADP+ + phosphate <-> 3-Phospho-D-glyceroyl phosphate + H+ + NADPH | cytosol | 1.2.1.13, 1.2.1.59 | F936_RS05830 | -
Phosphoglycerate Kinase | 3-Phospho-D-glycerate + ATP <-> 3-Phospho-D-glyceroyl phosphate + ADP | cytosol | 2.7.2.3 | F936_RS11310 | -
Fructose-Bisphosphatase | D-Fructose 1,6-bisphosphate + H2O -> D-Fructose 6-phosphate + phosphate | cytosol | 3.1.3.11 | F936_RS05535 | -
beta-D-Glucose 6-phosphate ketol-isomerase | beta-D-glucose 6-phosphate <-> D-Fructose 6-phosphate | cytosol | 5.3.1.9 | F936_RS16945 | -
Phosphofructokinase | ATP + D-Fructose 6-phosphate -> ADP + D-Fructose 1,6-bisphosphate + H+ | cytosol | 2.7.1.11 | - | -
Glucose-6-Phosphate Isomerase | D-Glucose 6-phosphate <-> D-Fructose 6-phosphate | cytosol | 5.3.1.9 | F936_RS16945 | -
aldose 1-epimerase (glucose), reversible | beta D-glucose <-> D-glucose | cytosol | 5.1.3.3 | F936_RS14495 | -
Hexokinase (D-Glucose:ATP) | ATP + D-glucose -> ADP + D-Glucose 6-phosphate + H+ | cytosol | 2.7.1.1, 2.7.1.2 | - | -
alpha-D-Glucose 6-phosphate ketol-isomerase | D-Glucose 6-phosphate <-> beta-D-glucose 6-phosphate | cytosol | 5.3.1.9 | F936_RS16945 | -
Phosphoglucomutase | D-Glucose 1-phosphate <-> D-Glucose 6-phosphate | cytosol | 5.4.2.2, 5.4.2.5, 5.4.2.8 | - | -
Phosphoenolpyruvate Carboxykinase (GTP) | GTP + Oxaloacetate -> CO2 + GDP + Phosphoenolpyruvate | cytosol | 4.1.1.32 | F936_RS05135 | -
Phosphofructokinase | ATP + D-Tagatose 6-phosphate -> ADP + H+ + D-Tagatose 1,6-biphosphate | cytosol | 2.7.1.11 | F936_RS08565 and unknown gene | -
Phosphoglycerate Mutase | D-Glycerate 2-phosphate <-> 3-Phospho-D-glycerate | cytosol | 5.4.2.1, 5.4.2.11, 5.4.2.12 | F936_RS04505 | -

Subsystem: Glycolysis/gluconeogenesis